One subsystem of AGORA2 Escherichia coli P0299917 8, a genome-scale metabolic model of Escherichia coli P0299917 8, version 2.01: 21 reactions and 26 genes.

reaction | equation | compartment | EC | gene rule | PMID
Aminoacetone:Oxygen Oxidoreductase (Deaminating) (Flavin-Containing) | ammonioacetone + H2O + O2 -> Hydrogen peroxide + methylglyoxal + Ammonium | cytosol | 1.4.3.21, 1.4.3.4, 1.4.3.6 | ECP02999178_RS11025 | -
aspartate kinase, irreversible | L-aspartate + ATP -> 4-Phospho-L-aspartate + ADP | cytosol | - | 1116054.3.4895.peg or 1116054.3.4974.peg or 1116054.3.5437.peg | -
aspartate-semialdehyde dehydrogenase | L-Aspartate 4-semialdehyde + NADP+ + phosphate <-> 4-Phospho-L-aspartate + H+ + NADPH | cytosol | 1.2.1.11 | 1116054.3.3181_2.peg or 1116054.3.4303_2.peg | -
choline dehydrogenase | Choline + NAD+ -> betaine aldehyde + H+ + NADH | cytosol | 1.1.1.-, 1.1.1.1 | ECP02999178_RS04580 | -
betaine-aldehyde dehydrogenase | betaine aldehyde + H2O + NAD+ -> glycine betaine + 2 H+ + NADH | cytosol | 1.2.1.8 | ECP02999178_RS04585 | -
betaine-aldehyde dehydrogenase | betaine aldehyde + H2O + NADP+ -> glycine betaine + 2 H+ + NADPH | cytosol | 1.2.1.8 | ECP02999178_RS04585 | -
homoserine dehydrogenase (NADH) | L-homoserine + NAD+ <-> L-Aspartate 4-semialdehyde + H+ + NADH | cytosol | 1.1.1.3 | 1116054.3.4895_1.peg or 1116054.3.5437_1.peg | -
homoserine dehydrogenase (NADPH) | L-homoserine + NADP+ <-> L-Aspartate 4-semialdehyde + H+ + NADPH | cytosol | 1.1.1.3 | 1116054.3.4895.peg or 1116054.3.5437.peg | -
homoserine kinase | ATP + L-homoserine -> ADP + H+ + O-phosphonato-L-homoserine(2-) | cytosol | 2.7.1.39 | 1116054.3.5438_6.peg | -
Threonine Synthase | H2O + O-phosphonato-L-homoserine(2-) -> phosphate + L-threonine | cytosol | 4.2.3.1 | 1116054.3.5439.peg | -
Threonine aldolase | L-threonine -> Acetaldehyde + Glycine | cytosol | - | 1116054.3.1530.peg | -
glycine-cleavage complex | Glycine + H+ + Lipoylprotein -> S-Aminomethyldihydrolipoylprotein + CO2 | cytosol | 1.4.4.2 | ECP02999178_RS19240 | -
glycine cleavage complex | S-Aminomethyldihydrolipoylprotein + 5,6,7,8-Tetrahydrofolate -> Dihydrolipolprotein + 5,10-Methylenetetrahydrofolate + Ammonium | cytosol | 2.1.2.10 | ECP02999178_RS19250 and ECP02999178_RS19245 | -
glycine-cleavage complex | Dihydrolipolprotein + NAD+ -> H+ + Lipoylprotein + NADH | cytosol | 1.8.1.4 | ECP02999178_RS03385 or (ECP02999178_RS19245 and ECP02999178_RS19240) or (ECP02999178_RS19245 and unknown genes | -
Glycine Hydroxymethyltransferase, Reversible | L-serine + 5,6,7,8-Tetrahydrofolate <-> Glycine + H2O + 5,10-Methylenetetrahydrofolate | cytosol | 2.1.2.1 | 1116054.3.3403.peg | -
glycine C-acetyltransferase | Acetyl-CoA + Glycine <-> L-2-amino-3-oxobutanoic acid + CoA | cytosol | 2.3.1.29 | 1116054.3.3888_5.peg or 1116054.3.4542_4.peg | -
L-threonine dehydrogenase | NAD+ + L-threonine -> L-2-amino-3-oxobutanoic acid + H+ + NADH | cytosol | 1.1.1.103 | 1116054.3.4541.peg | -
L-Threonine Deaminase | L-threonine -> 2-Oxobutanoate + Ammonium | cytosol | 4.3.1.19 | 1116054.3.4040_2.peg or 1116054.3.4698_3.peg | -
Phosphoserine Transaminase | 3-phosphonatooxypyruvate(3-) + L-glutamate -> 2-Oxoglutarate + O-Phospho-L-serine | cytosol | 2.6.1.52 | 1116054.3.1613_2.peg | -
Phosphoserine Phosphatase (L-Serine) | H2O + O-Phospho-L-serine -> phosphate + L-serine | cytosol | 3.1.3.3 | 1116054.3.5420_4.peg | -
d_Serine deaminase | D-serine -> Ammonium + Pyruvate | cytosol | 4.3.1.18 | ECP02999178_RS16425 | -

Genes: ECP02999178_RS11025, 1116054.3.3181_2.peg, 1116054.3.4303_2.peg, 1116054.3.4895.peg, 1116054.3.4974.peg, 1116054.3.5437.peg, ECP02999178_RS04585, ECP02999178_RS04580, ECP02999178_RS19240, ECP02999178_RS19250, ECP02999178_RS19245, ECP02999178_RS03385, 1116054.3.3403.peg, 1116054.3.3888_5.peg, 1116054.3.4542_4.peg, 1116054.3.4895_1.peg, 1116054.3.5437_1.peg, 1116054.3.5438_6.peg, 1116054.3.1613_2.peg, 1116054.3.5420_4.peg, ECP02999178_RS16425, 1116054.3.1530.peg, 1116054.3.4541.peg, 1116054.3.4040_2.peg, 1116054.3.4698_3.peg, 1116054.3.5439.peg

Subsystem: Glycine, serine, alanine, and threonine metabolism